One subsystem of AGORA2 Enterococcus faecalis TR161, a genome-scale metabolic model of Enterococcus faecalis TR161, version 2.01: 4 reactions and 4 genes.

reaction | equation | compartment | EC | gene rule | PMID
Alanyl Aminopeptidase (Cys-Gly) | L-cysteinylglycine + H2O -> L-cysteine + Glycine | cytosol | 3.4.11.1, 3.4.11.2, 3.4.11.23, 3.4.13.-, 3.4.13.18 | WQ5_RS13085 or WQ5_RS07095 | -
Gamma-Glutamylcysteine Synthetase | ATP + L-cysteine + L-glutamate -> ADP + gamma-L-Glutamyl-L-cysteine + H+ + phosphate | cytosol | 6.3.2.2 | WQ5_RS16985 | -
Glutathione Synthetase | ATP + gamma-L-Glutamyl-L-cysteine + Glycine -> ADP + Reduced glutathione + H+ + phosphate | cytosol | 6.3.2.3 | WQ5_RS16985 | -
glutathione disulfide reductase | 2 Reduced glutathione + NADP+ <-> Oxidized glutathione + H+ + NADPH | cytosol | 1.8.1.7 | WQ5_RS18005 | -

Genes: WQ5_RS13085, WQ5_RS07095, WQ5_RS16985, WQ5_RS18005

Subsystem: Glutathione metabolism